Pathway: Teichoic acid biosynthesis - Rhodococcus sp. WB1
KEGG pathway rhow00552
Organism: Rhodococcus sp. WB1 (Prokaryotes > Bacteria > Actinomycetota > Rhodococcus)
Projected from a reference pathway through KEGG orthologs, so not all of it need apply to this organism.
Class: Metabolism > Glycan biosynthesis and metabolism

Reactions:
  di-trans,poly-cis-Undecaprenyl diphosphate => di-trans,poly-cis-Undecaprenyl phosphate. di-trans,poly-cis-Undecaprenyl diphosphate + H2O <=> di-trans,poly-cis-Undecaprenyl phosphate + Orthophosphate (R05627, EC 3.6.1.27). Catalysed by undecaprenyl-diphosphatase: A4U64_11235.
  UDP-N-acetyl-D-glucosamine + di-trans,poly-cis-Undecaprenyl phosphate => N-Acetyl-alpha-D-glucosaminyl-diphospho-ditrans,octacis-undecaprenol. UDP-N-acetyl-D-glucosamine + di-trans,poly-cis-Undecaprenyl phosphate <=> N-Acetyl-alpha-D-glucosaminyl-diphospho-ditrans,octacis-undecaprenol + UMP (R12859, EC 2.7.8.33). Catalysed by UDP-GlcNAc:undecaprenyl-phosphate/decaprenyl-phosphate GlcNAc-1-phosphate transferase: A4U64_14455.
